2807624.3 (emmamglass/PATHGENN): Limonene and pinene degradation
Organism: Staphylococcus sp. SM9054
6 reactions and 10 genes.
The model file names no subsystems; reactions are grouped by the subsystem or pathway that their identifiers have in BiGG, VMH, KEGG or MetaCyc, so a group may be only a fragment of its pathway.
Gene identifiers with a prefix, such as sau:SA0162, appear to be sequence matches in KEGG and can belong to other species.

1. Aldehyde:NAD+ oxidoreductase (rxn04234_c), EC 1.2.1.3
   Perillaldehyde + H2O + NAD <=> Perillic acid + NADH + 2 H+  (cytosol)
   Genes: sau:SA0162 or sam:MW2046 or sam:MW1861

2. 4-isopropenyl-7-methyloxepan-2-one lactonohydrolase (rxn14136_c), EC 3.1.1.83
   (4S,7R)-4-Isopropenyl-7-methyl-2-oxo-oxepanone + H2O => (3S)-6-Hydroxy-3-isopropenyl-heptanoate + H+  (cytosol)
   Genes: lmoi:VV02_16325 or lmoi:VV02_08280 or cbw:RR42_s1723 or seq:SZO_15360

3. limonene,NADPH:oxygen oxidoreductase (rxn16230_c), EC 1.14.13.107
   (+)-Limonene + NADPH + O2 + H+ => Limonene oxide + H2O + NADP  (cytosol)
   Genes: mmar:MODMU_2453 or sphd:HY78_18285 or mmal:CKJ54_11660

4. (S)-limonene,NADH:oxygen oxidoreductase (rxn16222_c), EC 1.14.13.107
   Limonene + NADH + O2 + H+ => (4S)-Limonene-1,2-epoxide + H2O + NAD  (cytosol)
   Genes: mmar:MODMU_2453 or sphd:HY78_18285 or mmal:CKJ54_11660

5. Limonene 1,2-Monooxygenase (rxn04264_c), EC 1.14.13.107
   NADH + O2 + H+ + (+)-Limonene => H2O + NAD + Limonene oxide  (cytosol)
   Genes: mmar:MODMU_2453 or sphd:HY78_18285 or mmal:CKJ54_11660

6. (S)-limonene,NADPH:oxygen oxidoreductase (rxn16226_c), EC 1.14.13.107
   NADPH + O2 + H+ + Limonene => H2O + NADP + (4S)-Limonene-1,2-epoxide  (cytosol)
   Genes: mmar:MODMU_2453 or sphd:HY78_18285 or mmal:CKJ54_11660

Genes: sau:SA0162, sam:MW2046, sam:MW1861, lmoi:VV02_16325, lmoi:VV02_08280, cbw:RR42_s1723, seq:SZO_15360, mmar:MODMU_2453, sphd:HY78_18285, mmal:CKJ54_11660